formaldehyde assimilation I (serine pathway) in Streptococcus sp. oral taxon 071 str. 73H25AP
Subsystem of Generated by homology with MetaCyc database (JunGeng/Microbiota-D3), a genome-scale metabolic model of Streptococcus sp. oral taxon 071 str. 73H25AP. It holds 5 reactions and 5 genes.

- L-serine + H4PteGlun <-> glycine + (-)CH2H4folate + H2O in the system. serine hydroxymethyltransferase;5,10-methylenetetrahydrofolate:glycine hydroxymethyltransferase (EC 2.1.2.1), encoded by WP_000575503.1. Rhea 15484; KEGG R00945.
- ATP + (R)-glycerate -> 2-phospho-D-glycerate + ADP + H+ in the system. glycerate 2-kinase (EC 2.7.1.165), encoded by WP_000706391.1. Rhea 27378; KEGG R08572.
- 2-phospho-D-glycerate <-> 3-phospho-D-glycerate in the system. 2,3-bisphosphoglycerate-dependent phosphoglycerate mutase (EC 5.4.2.11), encoded by WP_000240123.1.
- 2-phospho-D-glycerate <-> phosphoenolpyruvate + H2O in the system. enolase;phosphoglycerate enolase;phosphopyruvate hydratase (EC 4.2.1.11), encoded by WP_000022823.1. Rhea 10167; KEGG R00658.
- hydrogencarbonate + phosphoenolpyruvate -> oxaloacetate + phosphate in the system. phosphoenolpyruvate carboxylase (EC 4.1.1.31), encoded by WP_000058152.1. KEGG R00345.